One subsystem of AGORA2 Bacillus subtilis subsp spizizenii TU B 10, a genome-scale metabolic model of Bacillus subtilis subsp spizizenii TU B 10, version 2.01: 11 reactions and 12 genes.

reaction | equation | compartment | EC | gene rule | PMID
3-deoxy-D-arabino-heptulosonate 7-phosphate synthetase | D-Erythrose 4-phosphate + H2O + Phosphoenolpyruvate => 2-Dehydro-3-deoxy-D-arabino-heptonate 7-phosphate + phosphate | cytosol | 4.1.2.15 | GYO_RS36905 and unknown genes | -
3-dehydroquinate synthase | 2-Dehydro-3-deoxy-D-arabino-heptonate 7-phosphate => 3-Dehydroquinate + phosphate | cytosol | 4.2.3.4 | aroB [GYO_RS33505] | -
3-dehydroquinate dehydratase, irreversible | 3-Dehydroquinate => 3-Dehydroshikimate + H2O | cytosol | 4.2.1.10 | aroD [GYO_RS33705] or aroQ [GYO_RS34485] | -
shikimate dehydrogenase | 3-Dehydroshikimate + H+ + NADPH <=> NADP+ + Shikimate | cytosol | 1.1.1.25 | aroE [GYO_RS35105] | -
shikimate kinase | ATP + Shikimate => ADP + H+ + Shikimate 5-phosphate | cytosol | 2.7.1.71 | GYO_RS24130 | -
3-phosphoshikimate 1-carboxyvinyltransferase | Phosphoenolpyruvate + Shikimate 5-phosphate <=> 5-O-(1-Carboxyvinyl)-3-phosphoshikimate + phosphate | cytosol | 2.5.1.19 | aroA [GYO_RS33455] | -
chorismate synthase | 5-O-(1-Carboxyvinyl)-3-phosphoshikimate => chorismate + phosphate | cytosol | 4.2.3.5 | aroC [GYO_RS33510] | -
chorismate mutase | chorismate => Prephenate | cytosol | 5.4.99.5 | aroH [GYO_RS33500] | -
L-arogenate:2-oxoglutarate aminotransferase | L-Arogenate + Oxaloacetate <=> L-aspartate + Prephenate | cytosol | 2.6.1.57 | GYO_RS27625 or hisC [GYO_RS33465] | -
prephenate dehydratase | H+ + Prephenate => CO2 + H2O + keto-phenylpyruvate | cytosol | 4.2.1.51 | pheA [GYO_RS35990] | -
Phenylalanine Transaminase | 2-Oxoglutarate + L-phenylalanine <=> L-glutamate + keto-phenylpyruvate | cytosol | 2.6.1.1, 2.6.1.42, 2.6.1.5, 2.6.1.57, 2.6.1.58, 2.6.1.9 | GYO_RS27625 or (hisC [GYO_RS33465] and hisC [GYO_RS33465]) | -

Subsystem: Phenylalanine metabolism